One subsystem of SRR9219929.asm1 (Gibbons-Lab/2021_microbiome_course_data), a genome-scale metabolic model of an organism or community that the file does not name: 3 reactions and 4 genes.
The model file names no subsystems; reactions are grouped by the subsystem or pathway that their identifiers have in BiGG, VMH, KEGG or MetaCyc, so a group may be only a fragment of its pathway.

1. R Propane 1 2 diol dehydratase
   (R)-Propane-1,2-diol => H2O + Propanal  (cytosol)

2. Alcohol dehydrogenase Propanal, EC 1.1.1.1, 1.1.1.2, 1.1.1.202, 1.1.1.21, 1.1.1.51
   H+ + NADH + Propanal <=> NAD+ + 1-Propanol  (cytosol)
   Genes: k141_196_3 or k141_27_37 or k141_300_18

3. Methylmalonate-semialdehyde dehydrogenase (propanol), EC 1.2.1.87
   CoA + NAD+ + Propanal => H+ + NADH + Propanoyl-CoA  (cytosol)
   Genes: k141_196_14

Subsystem: 1 2 Propanediol Catabolism